One subsystem of GCA_003479805.1 (dienerlab/2026_strain_course), a genome-scale metabolic model of an organism or community that the file does not name: 4 reactions and 2 genes.

1. oxaloacetate carboxy-lyase (pyruvate-forming), EC 4.1.1.112
   H+ + Oxaloacetate => CO2 + Pyruvate  (cytosol)
   Genes: QUHV01000009_1_36 or QUHV01000009_1_38

2. D-4-Hydroxy-2-oxoglutarate glyoxylate-lyase, EC 4.1.1.112
   (2R)-2-hydroxy-4-oxopentanedioate <=> Pyruvate + Glyoxalate  (cytosol)
   Genes: QUHV01000009_1_36 or QUHV01000009_1_38

3. 2-Hydroxyethylenedicarboxylate carboxy-lyase (pyruvate-forming), EC 4.1.1.112
   H+ + enol-Oxaloacetate => CO2 + Pyruvate  (cytosol)
   Genes: QUHV01000009_1_36 or QUHV01000009_1_38

4. methyloxaloacetate carboxy-lyase (2-oxobutanoate-forming), EC 4.1.1.112
   H+ + Methyloxaloacetate => CO2 + 2-Oxobutyrate  (cytosol)
   Genes: QUHV01000009_1_36 or QUHV01000009_1_38

Subsystem: methylgallate degradation